porphyrin and chlorophyll metabolism in an organism or community that the file does not name
Subsystem of Model Exported from COBRA Toolbox (emilpaulitz/PCM), a genome-scale metabolic model of an organism or community that the file does not name. It holds 61 reactions and 28 genes.

- O2, oxygen + 2 H+, proton + Coproporphyrinogen_III + 0.639149 prot_G00157 => 2 H2O, water + Protoporphyrinogen_IX + 2 CO2, carbon dioxide in the chloroplast. coproporphyrinogen III oxidase d0 (EC 1.3.3.3), encoded by ATSah_0_1G12380.
- H2O, water + Adenosine 5-triphosphate + Magnesium_cation + Protoporphyrin + 643.889 prot_G00398 + 357.426 prot_G01032 + 1190.72 prot_G01563 => Adenosine 5-diphosphate + Orthophosphate + 3 H+, proton + Magnesium_protoporphyrin in the chloroplast. Mg-protoporphyrin IX magnesio-lyase d0 (EC 6.6.1.1), encoded by ATSah_0_1G17330 and ATSah_0_4G26630 and ATSah_0_5G21430.
- Adenosine 5-diphosphate + Orthophosphate + 3 H+, proton + Magnesium_protoporphyrin + 643.889 prot_G00398 + 357.426 prot_G01032 + 1190.72 prot_G01563 => H2O, water + Adenosine 5-triphosphate + Magnesium_cation + Protoporphyrin in the chloroplast. Mg-protoporphyrin_IX_magnesio-lyase_d0 (reversible) (EC 6.6.1.1), encoded by ATSah_0_1G17330 and ATSah_0_4G26630 and ATSah_0_5G21430.
- H2O, water + Adenosine 5-triphosphate + Magnesium_cation + Protoporphyrin + 64.3889 prot_G00398 + 35.7361 prot_G01221 + 119.072 prot_G01563 => Adenosine 5-diphosphate + Orthophosphate + 3 H+, proton + Magnesium_protoporphyrin in the chloroplast. Mg-protoporphyrin IX magnesio-lyase d0 (EC 6.6.1.1), encoded by ATSah_0_1G17330 and ATSah_0_5G21430 and ATSah_0_5G44670.
- Adenosine 5-diphosphate + Orthophosphate + 3 H+, proton + Magnesium_protoporphyrin + 643.889 prot_G00398 + 357.361 prot_G01221 + 1190.72 prot_G01563 => H2O, water + Adenosine 5-triphosphate + Magnesium_cation + Protoporphyrin in the chloroplast. Mg-protoporphyrin_IX_magnesio-lyase_d0 (reversible) (EC 6.6.1.1), encoded by ATSah_0_1G17330 and ATSah_0_5G21430 and ATSah_0_5G44670.
- 2 H2O, water + 4 Fe3+ + 0.364046 prot_Q9S756 => O2, oxygen + 4 H+, proton + 4 Fe2+ in the chloroplast. Fe(II):oxygen oxidoreductase; (reversible) (EC 1.16.3.1), encoded by At2g40300.
- O2, oxygen + 2 H+, proton + Coproporphyrinogen_III + 0.593437 prot_G01141 => 2 H2O, water + Protoporphyrinogen_IX + 2 CO2, carbon dioxide in the chloroplast. coproporphyrinogen III oxidase d0 (EC 1.3.3.3), encoded by ATSah_0_4G14150.
- 2 H2O, water + 4 Fe3+ + 0.355882 prot_Q9SRL5 => O2, oxygen + 4 H+, proton + 4 Fe2+ in the chloroplast. Fe(II):oxygen oxidoreductase; (reversible) (EC 1.16.3.1), encoded by At3g11050.
- NADPH + O2, oxygen + H+, proton + Magnesium protoporphyrin monomethyl ester + 1.24699 prot_G00676 => H2O, water + NADP+ + 13(1)-Hydroxy-magnesium-protoporphyrin IX 13-monomethyl ester in the chloroplast. magnesium-protoporphyrin IX monomethyl ester (oxidative) cyclase (EC 1.14.13.81), encoded by ATSah_0_3G52030.
- 2 H2O, water + 4 Fe3+ + 0.361638 prot_Q9LYN2 => O2, oxygen + 4 H+, proton + 4 Fe2+ in the chloroplast. Fe(II):oxygen oxidoreductase; (reversible) (EC 1.16.3.1), encoded by At3g56090.
- NADPH + O2, oxygen + H+, proton + 13(1)-Hydroxy-magnesium-protoporphyrin IX 13-monomethyl ester + 1.24699 prot_G00676 => 2 H2O, water + NADP+ + 13(1)-Oxo-magnesium-protoporphyrin IX 13-monomethyl ester in the chloroplast. magnesium-protoporphyrin IX monomethyl ester (oxidative) cyclase (EC 1.14.13.81), encoded by ATSah_0_3G52030.
- 2 H2O, water + 4 Fe3+ + 0.353373 prot_Q39101 => O2, oxygen + 4 H+, proton + 4 Fe2+ in the chloroplast. Fe(II):oxygen oxidoreductase; (reversible) (EC 1.16.3.1), encoded by At5g01600.
- NADPH + O2, oxygen + 13(1)-Oxo-magnesium-protoporphyrin IX 13-monomethyl ester + 1.24699 prot_G00676 => 2 H2O, water + NADP+ + Divinylprotochlorophyllide in the chloroplast. magnesium-protoporphyrin IX monomethyl ester (oxidative) cyclase (EC 1.14.13.81), encoded by ATSah_0_3G52030.
- H2O, water + 4 Porphobilinogen + 37.9278 prot_G01550 => Hydroxymethylbilane + 4 Ammonia in the chloroplast. uroporphyrinogen I synthetase d0 (EC 2.5.1.61), encoded by ATSah_0_5G16960.
- Hydroxymethylbilane + 0.00887047 prot_G00501 => H2O, water + Uroporphyrinogen_III in the chloroplast. URO-synthase_d0 (EC 4.2.1.75), encoded by ATSah_0_2G27090.
- H2O, water + Uroporphyrinogen_III + 0.00887047 prot_G00501 => Hydroxymethylbilane in the chloroplast. URO-synthase_d0 (reversible) (EC 4.2.1.75), encoded by ATSah_0_2G27090.
- 4 H+, proton + Uroporphyrinogen_III + 31.9444 prot_G00591 => Coproporphyrinogen_III + 4 CO2, carbon dioxide in the chloroplast. uroporphyrinogen III decarboxylase d0 (EC 4.1.1.37), encoded by ATSah_0_2G40640.
- 4 H+, proton + Uroporphyrinogen_III + 33.8941 prot_G00720 => Coproporphyrinogen_III + 4 CO2, carbon dioxide in the chloroplast. uroporphyrinogen III decarboxylase d0 (EC 4.1.1.37), encoded by ATSah_0_3G24020.
- NADPH + 3 H+, proton + Divinylprotochlorophyllide + 172.974 prot_G01003 => NADP+ + Divinyl chlorophyllide a in the chloroplast. chlorophyllide-a:NADP+ 7,8-oxidoreductase (reversible) (EC 1.3.1.33), encoded by ATSah_0_4G35760.
- NADPH + Divinyl chlorophyllide a + 4.80416 prot_G01217 => NADP+ + H+, proton + Chlorophyllide a in the chloroplast. chlorophyllide-a:NADP+ oxidoreductase (EC 1.3.1.75), encoded by ATSah_0_5G26180.
- NADH + H+, proton + Chlorophyllide_b + 0.00325613 prot_G01232 => 7(1)-Hydroxychlorophyllide_a + NAD+ in the chloroplast. chlorophyllide_b_reductase_d0 (reversible) (EC 1.1.1.294), encoded by ATSah_0_5G13690.
- 7(1)-Hydroxychlorophyllide_a + NAD+ + 19.096 prot_G01232 => NADH + H+, proton + Chlorophyllide_b in the chloroplast. chlorophyllide b reductase d0 (EC 1.1.1.294), encoded by ATSah_0_5G13690.
- NADPH + H+, proton + Chlorophyllide_b + 16.8526 prot_G01232 => NADP+ + 7(1)-Hydroxychlorophyllide_a in the chloroplast. chlorophyllide_b_reductase_d0 (reversible) (EC 1.1.1.294), encoded by ATSah_0_5G13690.
- NADP+ + 7(1)-Hydroxychlorophyllide_a + 11.0904 prot_G01232 => NADPH + H+, proton + Chlorophyllide_b in the chloroplast. chlorophyllide b reductase d0 (EC 1.1.1.294), encoded by ATSah_0_5G13690.
- H+, proton + Chlorophyllide a + [PR010401] Phytyl_diphosphate + 0.00490259 prot_G00712 => Diphosphate, Pyrophosphate + [PR010401] Chlorophyll_a in the chloroplast. chlorophyll synthase (EC 2.5.1.62), encoded by ATSah_0_3G47080.
- Diphosphate, Pyrophosphate + [PR010401] Chlorophyll_a + 0.00490259 prot_G00712 => H+, proton + Chlorophyllide a + [PR010401] Phytyl_diphosphate in the chloroplast. chlorophyll synthase (reversible) (EC 2.5.1.62), encoded by ATSah_0_3G47080.
- 2 H+, proton + [PR010401] Phytyl_diphosphate + Chlorophyllide_b + 0.00490259 prot_G00712 => Diphosphate, Pyrophosphate + [PR010401] Chlorophyll_b in the chloroplast. chlorophyll synthase (EC 2.5.1.62), encoded by ATSah_0_3G47080.
- Diphosphate, Pyrophosphate + [PR010401] Chlorophyll_b + 0.00490259 prot_G00712 => 2 H+, proton + [PR010401] Phytyl_diphosphate + Chlorophyllide_b in the chloroplast. chlorophyll synthase (reversible) (EC 2.5.1.62), encoded by ATSah_0_3G47080.
- O2, oxygen + 4 H+, proton + 4 Fe2+ + 2.0623 prot_Q9S756 => 2 H2O, water + 4 Fe3+ in the chloroplast. Fe(II):oxygen oxidoreductase; (EC 1.16.3.1), encoded by At2g40300.
- O2, oxygen + 4 H+, proton + 4 Fe2+ + 2.01606 prot_Q9SRL5 => 2 H2O, water + 4 Fe3+ in the chloroplast. Fe(II):oxygen oxidoreductase; (EC 1.16.3.1), encoded by At3g11050.
- O2, oxygen + 4 H+, proton + 4 Fe2+ + 2.04866 prot_Q9LYN2 => 2 H2O, water + 4 Fe3+ in the chloroplast. Fe(II):oxygen oxidoreductase; (EC 1.16.3.1), encoded by At3g56090.
- O2, oxygen + 4 H+, proton + 4 Fe2+ + 2.00185 prot_Q39101 => 2 H2O, water + 4 Fe3+ in the chloroplast. Fe(II):oxygen oxidoreductase; (EC 1.16.3.1), encoded by At5g01600.
- Heme + 2 H+, proton + 0.0271164 prot_O04921 => Protoporphyrin + Fe2+ in the chloroplast. protoheme ferro-lyase (protoporphyrin-forming) (reversible) (EC 4.98.1.1), encoded by At2g30390.
- Protoporphyrin + Fe2+ + 183.091 prot_O04921 => Heme + 2 H+, proton in the chloroplast. protoheme ferro-lyase (protoporphyrin-forming) (EC 4.98.1.1), encoded by At2g30390.
- Heme + 2 H+, proton + 0.02492 prot_P42043 => Protoporphyrin + Fe2+ in the chloroplast. protoheme ferro-lyase (protoporphyrin-forming) (reversible) (EC 4.98.1.1), encoded by At5g26030.
- Protoporphyrin + Fe2+ + 40.071 prot_P42043 => Heme + 2 H+, proton in the chloroplast. protoheme ferro-lyase (protoporphyrin-forming) (EC 4.98.1.1), encoded by At5g26030.
- NADPH + H+, proton + Protochlorophyllide + 60.803 prot_G01003 => NADP+ + Chlorophyllide a in the chloroplast. Chlorophyllide-a:NADP+ 7,8-oxidoreductase (reversible) (EC 1.3.1.33), encoded by ATSah_0_4G35760.
- NADP+ + Chlorophyllide a + 172.974 prot_G01003 => NADPH + H+, proton + Protochlorophyllide in the chloroplast. Chlorophyllide-a:NADP+ 7,8-oxidoreductase (EC 1.3.1.33), encoded by ATSah_0_4G35760.
- NADPH + H+, proton + Protochlorophyllide + 61.5135 prot_G01508 => NADP+ + Chlorophyllide a in the chloroplast. Chlorophyllide-a:NADP+ 7,8-oxidoreductase (reversible) (EC 1.3.1.33), encoded by ATSah_0_5G52570.
- NADP+ + Chlorophyllide a + 174.995 prot_G01508 => NADPH + H+, proton + Protochlorophyllide in the chloroplast. Chlorophyllide-a:NADP+ 7,8-oxidoreductase (EC 1.3.1.33), encoded by ATSah_0_5G52570.
- NADPH + H+, proton + L-Glutamyl-tRNA(Glu) + 0.447002 prot_standard => NADP+ + S-4-Amino-5-oxopentanoate + tRNA(Glu) in the chloroplast. L-glutamate-semialdehyde: NADP+ oxidoreductase(L-glutamyl-tRNA(Glu)-forming) (EC 1.2.1.70), no gene assigned.
- S-4-Amino-5-oxopentanoate + 12.1637 prot_G00878 => 5-Aminolevulinate in the chloroplast. (S)-4-Amino-5-oxopentanoate 4,5-aminomutase (EC 5.4.3.8), encoded by ATSah_0_3G44180.
- 2 5-Aminolevulinate + 0.671394 prot_G00354 => 2 H2O, water + H+, proton + Porphobilinogen in the chloroplast. porphobilinogen synthase (EC 4.2.1.24), encoded by ATSah_0_1G62090.
- NADP+ + H+, proton + Chlorophyllide a + 5.10403 prot_G01217 => NADPH + Divinyl chlorophyllide a in the chloroplast. chlorophyllide-a:NADP+ oxidoreductase (reversible) (EC 1.3.1.75), encoded by ATSah_0_5G26180.
- NADP+ + Divinyl chlorophyllide a + 172.974 prot_G01003 => NADPH + 3 H+, proton + Divinylprotochlorophyllide in the chloroplast. chlorophyllide-a:NADP+ 7,8-oxidoreductase (EC 1.3.1.33), encoded by ATSah_0_4G35760.
- NADPH + 3 H+, proton + Divinylprotochlorophyllide + 174.995 prot_G01508 => NADP+ + Divinyl chlorophyllide a in the chloroplast. chlorophyllide-a:NADP+ 7,8-oxidoreductase (reversible) (EC 1.3.1.33), encoded by ATSah_0_5G52570.
- NADP+ + Divinyl chlorophyllide a + 174.995 prot_G01508 => NADPH + 3 H+, proton + Divinylprotochlorophyllide in the chloroplast. chlorophyllide-a:NADP+ 7,8-oxidoreductase (EC 1.3.1.33), encoded by ATSah_0_5G52570.
- NADPH + H+, proton + Divinylprotochlorophyllide + 4.80416 prot_G01217 => NADP+ + Protochlorophyllide in the chloroplast. chlorophyllide-a:NADP+ oxidoreductase (EC 1.3.1.75), encoded by ATSah_0_5G26180.
- NADPH + O2, oxygen + H+, proton + Chlorophyllide a + 1.13644 prot_G00243 => H2O, water + NADP+ + 7(1)-Hydroxychlorophyllide_a in the chloroplast. chlorophyllide-a,NADPH:oxygen 7(1)-oxidoreductase (hydroxylating) (EC 1.14.13.122), encoded by ATSah_0_1G42540.
- NADPH + O2, oxygen + H+, proton + 7(1)-Hydroxychlorophyllide_a + 1.13644 prot_G00243 => 2 H2O, water + NADP+ + Chlorophyllide_b in the chloroplast. 7(1)-hydroxychlorophyllide-a,NADPH:oxygen 7(1)-oxidoreductase (EC 1.14.13.122), encoded by ATSah_0_1G42540.
- 2 NADPH + 2 O2, oxygen + 2 H+, proton + Chlorophyllide a + 1.13644 prot_G00243 => 3 H2O, water + 2 NADP+ + Chlorophyllide_b in the chloroplast. chlorophyllide-a oxygenase (EC 1.14.13.122), encoded by ATSah_0_1G42540.
- S-4-Amino-5-oxopentanoate + 12.2257 prot_G01285 => 5-Aminolevulinate in the chloroplast. (S)-4-Amino-5-oxopentanoate 4,5-aminomutase (EC 5.4.3.8), encoded by ATSah_0_5G61680.
- NADP+ + S-4-Amino-5-oxopentanoate + tRNA(Glu) + 0.447002 prot_standard => NADPH + H+, proton + L-Glutamyl-tRNA(Glu) in the chloroplast. L-glutamate-semialdehyde: NADP+ oxidoreductase(L-glutamyl-tRNA(Glu)-forming) (reversible) (EC 1.2.1.70), no gene assigned.
- Adenosine 5-triphosphate + Glutamate + tRNA(Glu) + 0.447002 prot_standard => Adenosine 5-monophosphate + Diphosphate, Pyrophosphate + L-Glutamyl-tRNA(Glu) in the chloroplast. glutamate-tRNA synthetase (EC 6.1.1.17), no gene assigned.
- NADH + [PR010401] Chlorophyll_b + 0.00325613 prot_G01232 => 7(1)-Hydroxychlorophyll_a + NAD+ in the chloroplast. chlorophyllide_b_reductase_d0 (reversible) (EC 1.1.1.294), encoded by ATSah_0_5G13690.
- 7(1)-Hydroxychlorophyll_a + NAD+ + 19.096 prot_G01232 => NADH + [PR010401] Chlorophyll_b in the chloroplast. chlorophyllide b reductase d0 (EC 1.1.1.294), encoded by ATSah_0_5G13690.
- NADPH + [PR010401] Chlorophyll_b + 16.8526 prot_G01232 => NADP+ + 7(1)-Hydroxychlorophyll_a in the chloroplast. chlorophyllide_b_reductase_d0 (reversible) (EC 1.1.1.294), encoded by ATSah_0_5G13690.
- NADP+ + 7(1)-Hydroxychlorophyll_a + 11.0904 prot_G01232 => NADPH + [PR010401] Chlorophyll_b in the chloroplast. chlorophyllide b reductase d0 (EC 1.1.1.294), encoded by ATSah_0_5G13690.
- 3 O2, oxygen + Protoporphyrinogen_IX + 2.22218 prot_G00992 => 3 Hydrogen peroxide + Protoporphyrin in the chloroplast. protoporphyrinogen-IX:oxygen oxidoreductase (EC 1.3.3.4), encoded by ATSah_0_4G12560.
- Magnesium_protoporphyrin + S-Adenosylmethionine + 55.8611 prot_G01102 => Magnesium protoporphyrin monomethyl ester + Adenosylhomocysteine in the chloroplast. S-adenosyl-L-methionine:magnesium-protoporphyrin-IX O-methyltransferase (EC 2.1.1.11), encoded by ATSah_0_4G33280.
- Magnesium protoporphyrin monomethyl ester + Adenosylhomocysteine + 55.8611 prot_G01102 => Magnesium_protoporphyrin + S-Adenosylmethionine in the chloroplast. S-adenosyl-L-methionine:magnesium-protoporphyrin-IX O-methyltransferase (reversible) (EC 2.1.1.11), encoded by ATSah_0_4G33280.